Citrate cycle (TCA cycle) in Escherichia coli O157:H7 str. Sakai
Subsystem of KBase model GCF_000008865.1, a genome-scale metabolic model of Escherichia coli O157:H7 str. Sakai. It holds 11 reactions and 11 genes.
The model file names no subsystems; reactions are grouped by the subsystem or pathway that their identifiers have in BiGG, VMH, KEGG or MetaCyc, so a group may be only a fragment of its pathway.

reaction | equation | compartment | EC | gene rule | PMID
(S)-malate:NAD+ oxidoreductase | NAD + L-Malate ⇌ NADH + Oxaloacetate + H+ | cytosol | 1.1.1.299, 1.1.1.37 | mdh | -
acetyl-CoA:oxaloacetate C-acetyltransferase (thioester-hydrolysing) | H2O + Acetyl-CoA + Oxaloacetate → CoA + H+ + Citrate | cytosol | 2.3.3.1, 2.3.3.16, 2.3.3.3 | gltA | -
citrate hydro-lyase (cis-aconitate-forming) | Citrate ⇌ H2O + cis-Aconitate | cytosol | 4.2.1.3, 4.2.1.4 | acnB or acnA | -
isocitrate hydro-lyase (cis-aconitate-forming) | Isocitrate ⇌ H2O + cis-Aconitate | cytosol | 4.2.1.3 | acnB or acnA | -
Succinate:CoA ligase (ADP-forming) | ATP + CoA + Succinate ⇌ ADP + Phosphate + Succinyl-CoA | cytosol | 6.2.1.5 | sucD and sucC | -
succinyl-CoA:enzyme N6-(dihydrolipoyl)lysine S-succinyltransferase | Succinyl-CoA + Dihydrolipoamide ⇌ CoA + S-Succinyldihydrolipoamide | cytosol | 2.3.1.61 | sucB | -
3-Carboxy-1-hydroxypropyl-ThPP:lipoamde | Lipoamide + 3-Carboxy-1-hydroxypropyl-ThPP ⇌ TPP + S-Succinyldihydrolipoamide | cytosol | 1.2.4.2 | sucA | -
2-Oxoglutarate:Thiamin diphosphate 2-oxidoreductase(decarboxylating | 2-Oxoglutarate + TPP + H+ → CO2 + 3-Carboxy-1-hydroxypropyl-ThPP | cytosol | 1.2.4.2 | sucA | -
(S)-malate hydro-lyase (fumarate-forming) | L-Malate ⇌ H2O + Fumarate | cytosol | 4.2.1.2 | fumA or fumA or fumA or fumC | -
Isocitrate:NADP+ oxidoreductase (decarboxylating) | NADP + Isocitrate ⇌ NADPH + H+ + Oxalosuccinate | cytosol | 1.1.1.42 | icd | -
oxalosuccinate carboxy-lyase (2-oxoglutarate-forming) | H+ + Oxalosuccinate → CO2 + 2-Oxoglutarate | cytosol | 1.1.1.42, 4.1.1.- | icd | -